Metabolic pathways - Listeria monocytogenes SLCC2755 (serotype 1/2b) (part 4 of 6)
KEGG pathway lmw01100
Organism: Listeria monocytogenes SLCC2755 (serotype 1/2b) (Prokaryotes > Bacteria > Bacilli > Listeria)
Genes are placed on KEGG's reference pathway by orthology. The organism may not use every step.

[Cysteine biosynthesis, methionine => cysteine (module M00609, partly present)]
Step 4: S-Ribosyl-L-homocysteine <=> L-Homocysteine. S-Ribosyl-L-homocysteine <=> (S)-4,5-Dihydroxypentane-2,3-dione + L-Homocysteine (R01291, EC 4.4.1.21). Catalysed by S-ribosylhomocysteine lyase: luxS (LMOSLCC2755_1291).
Step 5: L-Homocysteine <=> L-Cystathionine. Reaction R10305. No gene is listed for this step.
Step 6: L-Cystathionine <=> L-Cysteine. Reaction R01001. No gene is listed for this step.

[Serine biosynthesis, glycerate-3P => serine (module M00020, partly present)]
Step 1: 3-Phospho-D-glycerate <=> 3-Phosphonooxypyruvate. 3-Phospho-D-glycerate + NAD+ <=> 3-Phosphonooxypyruvate + NADH + H+ (R01513, EC 1.1.1.95). Catalysed by D-3-phosphoglycerate dehydrogenase / 2-oxoglutarate reductase: LMOSLCC2755_2845.
Step 2: 3-Phosphonooxypyruvate <=> O-Phospho-L-serine. O-Phospho-L-serine + 2-Oxoglutarate <=> 3-Phosphonooxypyruvate + L-Glutamate (R04173, EC 2.6.1.52). Catalysed by phosphoserine aminotransferase: serC (LMOSLCC2755_2846).
Step 3: O-Phospho-L-serine <=> L-Serine. Reaction R00582. No gene is listed for this step.

[Glutathione biosynthesis, glutamate => glutathione (module M00118, partly present)]
Step 1: L-Glutamate <=> gamma-L-Glutamyl-L-cysteine. ATP + L-Glutamate + L-Cysteine <=> ADP + Orthophosphate + gamma-L-Glutamyl-L-cysteine (R00894, EC 6.3.2.2). Catalysed by glutamate---cysteine ligase: gshAB (LMOSLCC2755_2794).
Step 2: gamma-L-Glutamyl-L-cysteine <=> Glutathione. ATP + gamma-L-Glutamyl-L-cysteine + Glycine <=> ADP + Orthophosphate + Glutathione (R00497, EC 6.3.2.3). Catalysed by glutamate---cysteine ligase / glutathione synthase: gshAB.

[Galactose degradation, Leloir pathway, galactose => alpha-D-glucose-1P (module M00632, partly present)]
Step 1: D-Galactose <=> alpha-D-Galactose (R10619, EC 5.1.3.3). Catalysed by aldose 1-epimerase: mro (LMOSLCC2755_2481).
Step 2: alpha-D-Galactose <=> alpha-D-Galactose 1-phosphate. Reaction R01092. No gene is listed for this step.
Step 3: alpha-D-Galactose 1-phosphate + UDP-glucose <=> UDP-alpha-D-galactose + D-Glucose 1-phosphate. Reaction R00955. No gene is listed for this step.
Step 4: UDP-alpha-D-galactose <=> UDP-glucose. UDP-glucose <=> UDP-alpha-D-galactose (R00291, EC 5.1.3.2). Catalysed by UDP-glucose 4-epimerase: galE (LMOSLCC2755_2482).

[Guanine ribonucleotide degradation, GMP => Urate (module M00959, partly present)]
Step 1: GMP <=> Guanosine. GMP + H2O <=> Guanosine + Orthophosphate (R01227, EC 3.1.3.5). Catalysed by 5'-nucleotidase: LMOSLCC2755_0142.
Step 2: Guanosine <=> Guanine. Guanosine + Orthophosphate <=> Guanine + alpha-D-Ribose 1-phosphate (R02147, EC 2.4.2.1). Catalysed by purine-nucleoside phosphorylase: punA (LMOSLCC2755_2013); purine-nucleoside phosphorylase: deoD (LMOSLCC2755_1917).
Step 3: Guanine <=> Xanthine. Reaction R01676. No gene is listed for this step.
Step 4: Xanthine <=> Urate. Reaction R02103 or R02107. No gene is listed for this step.

[GDP-Man biosynthesis, Fru-6P => GDP-Man (module M01000, partly present)]
Step 1: D-Fructose 6-phosphate <=> D-Mannose 6-phosphate. D-Mannose 6-phosphate <=> D-Fructose 6-phosphate (R00772, EC 5.3.1.8). Catalysed by mannose-6-phosphate isomerase: manA (LMOSLCC2755_2174).
Step 2: D-Mannose 6-phosphate <=> D-Mannose 1-phosphate (R01818, EC 5.4.2.8). Catalysed by phosphomannomutase: LMOSLCC2755_0863.
Step 3: D-Mannose 1-phosphate <=> GDP-mannose. Reaction R00885. No gene is listed for this step.

[Further reactions]
  3-Oxohexanoyl-CoA <=> Butanoyl-CoA + Acetyl-CoA. Acetyl-CoA + Butanoyl-CoA <=> CoA + 3-Oxohexanoyl-CoA (R01177, EC 2.3.1.9). Catalysed by acetyl-CoA C-acetyltransferase: LMOSLCC2755_1419.
  Propenoyl-CoA <=> Propanoyl-CoA. Propanoyl-CoA + NADP+ <=> Propenoyl-CoA + NADPH + H+ (R00919, EC 1.3.1.-). Catalysed by acrylyl-CoA reductase (NADPH): LMOSLCC2755_0774.
  Catechol <=> 2-Hydroxymuconate semialdehyde. Catechol + Oxygen <=> 2-Hydroxymuconate semialdehyde (R00816, EC 1.13.11.2). Catalysed by catechol 2,3-dioxygenase: LMOSLCC2755_0655.
  2-Hydroxymuconate <=> gamma-Oxalocrotonate (R03966, EC 5.3.2.6). Catalysed by 4-oxalocrotonate tautomerase: LMOSLCC2755_2570.
  Acetaldehyde <=> Acetyl-CoA. Acetaldehyde + CoA + NAD+ <=> Acetyl-CoA + NADH + H+ (R00228, EC 1.2.1.10). Catalysed by acetaldehyde dehydrogenase (acetylating): eutE (LMOSLCC2755_1172); acetaldehyde dehydrogenase / alcohol dehydrogenase: adhE (LMOSLCC2755_1644).
  4-Methylcatechol <=> 2-Hydroxy-5-methyl-cis,cis-muconic semialdehyde. 4-Methylcatechol + Oxygen <=> 2-Hydroxy-5-methyl-cis,cis-muconic semialdehyde (R05295, EC 1.13.11.2). Catalysed by catechol 2,3-dioxygenase: LMOSLCC2755_0655.
  2-Hydroxy-5-methyl-cis,cis-muconate <=> 2-Oxo-5-methyl-cis-muconate (R05389, EC 5.3.2.6). Catalysed by 4-oxalocrotonate tautomerase: LMOSLCC2755_2570.
  Propanal <=> Propanoyl-CoA. Propanal + NAD+ + CoA <=> Propanoyl-CoA + NADH + H+ (R09097, EC 1.2.1.87). Catalysed by propionaldehyde dehydrogenase: pduP (LMOSLCC2755_1157).
  2-Oxoglutarate <=> L-Glutamate. L-Glutamate + NADP+ + H2O <=> 2-Oxoglutarate + Ammonia + NADPH + H+ (R00248, EC 1.4.1.13, 1.4.1.4). Catalysed by glutamate dehydrogenase (NADP+): gdhA (LMOSLCC2755_0565); glutamate synthase (NADPH) large chain: gltB (LMOSLCC2755_1792); glutamate synthase (NADPH) small chain: gltD (LMOSLCC2755_1791).
  5'-Methylthioadenosine <=> 5-Methylthio-D-ribose. 5'-Methylthioadenosine + H2O <=> Adenine + 5-Methylthio-D-ribose (R01401, EC 3.2.2.9). Catalysed by adenosylhomocysteine nucleosidase: LMOSLCC2755_1500.
  15-cis-Phytoene <=> all-trans-Phytofluene. 15-cis-Phytoene + Acceptor <=> all-trans-Phytofluene + Reduced acceptor (R09692, EC 1.3.99.28, 1.3.99.29, 1.3.99.31). Catalysed by phytoene desaturase: LMOSLCC2755_1002.
  all-trans-Phytofluene <=> all-trans-zeta-Carotene. all-trans-Phytofluene + Acceptor <=> all-trans-zeta-Carotene + Reduced acceptor (R04787, EC 1.3.99.28, 1.3.99.29, 1.3.99.31). Catalysed by phytoene desaturase: LMOSLCC2755_1002.
  all-trans-zeta-Carotene <=> all-trans-Neurosporene. all-trans-zeta-Carotene + Reduced acceptor + Oxygen <=> all-trans-Neurosporene + 2 H2O + Acceptor (R04798, EC 1.3.99.26, 1.3.99.28, 1.3.99.31). Catalysed by phytoene desaturase: LMOSLCC2755_1002.
  all-trans-Neurosporene <=> Lycopene. all-trans-Neurosporene + Reduced acceptor + Oxygen <=> Lycopene + Acceptor + 2 H2O (R04800, EC 1.3.99.26, 1.3.99.31). Catalysed by phytoene desaturase: LMOSLCC2755_1002.
  CTP + D-Ribitol 5-phosphate <=> CDP-ribitol. CTP + D-Ribitol 5-phosphate <=> Diphosphate + CDP-ribitol (R02921, EC 2.7.7.40). Catalysed by D-ribitol-5-phosphate cytidylyltransferase: LMOSLCC2755_1084.
  5-Oxopentanoate <=> Glutarate. 5-Oxopentanoate + NAD+ + H2O <=> Glutarate + NADH + H+ (R02401, EC 1.2.1.20). Catalysed by succinate-semialdehyde dehydrogenase / glutarate-semialdehyde dehydrogenase: gabD.
  D-Glycerate <=> 2-Phospho-D-glycerate. D-Glycerate + ATP <=> 2-Phospho-D-glycerate + ADP (R08572, EC 2.7.1.165). Catalysed by glycerate 2-kinase: garK-1 (LMOSLCC2755_2759), garK-2 (LMOSLCC2755_2853).
  Uridine <=> alpha-D-Ribose 1-phosphate. Uridine + Orthophosphate <=> Uracil + alpha-D-Ribose 1-phosphate (R01876, EC 2.4.2.2). Catalysed by pyrimidine-nucleoside phosphorylase: pyn (LMOSLCC2755_2046).
  D-Ribulose 1-phosphate <=> Glycerone phosphate. D-Ribulose 1-phosphate <=> Glycerone phosphate + Glycolaldehyde (R12696, EC 4.1.2.17). Catalysed by L-fuculose-phosphate aldolase: LMOSLCC2755_2157.
  5-Amino-6-(5'-phospho-D-ribitylamino)uracil <=> 5-Amino-6-(1-D-ribitylamino)uracil. 5-Amino-6-(5'-phospho-D-ribitylamino)uracil + H2O <=> 5-Amino-6-(1-D-ribitylamino)uracil + Orthophosphate (R07280, EC 3.1.3.104). Catalysed by 5-amino-6-(5-phospho-D-ribitylamino)uracil phosphatase: LMOSLCC2755_2330.
  Riboflavin <=> FMN. ATP + Riboflavin <=> ADP + FMN (R00549, EC 2.7.1.26). Catalysed by riboflavin kinase / FMN adenylyltransferase: ribF (LMOSLCC2755_1331).
  FMN <=> FAD. ATP + FMN <=> Diphosphate + FAD (R00161, EC 2.7.7.2). Catalysed by riboflavin kinase / FMN adenylyltransferase: ribF.
  Adenylyl-[sulfur-carrier protein] <=> Thiocarboxy-[sulfur-carrier protein]. [Enzyme]-S-sulfanylcysteine + Adenylyl-[sulfur-carrier protein] + Reduced acceptor <=> AMP + Thiocarboxy-[sulfur-carrier protein] + [Enzyme]-cysteine + Acceptor (R07461, EC 2.8.1.4). Catalysed by tRNA uracil 4-sulfurtransferase: thiI (LMOSLCC2755_1601).
  4-Amino-5-hydroxymethyl-2-methylpyrimidine diphosphate + 2-(2-Carboxy-4-methylthiazol-5-yl)ethyl phosphate <=> Thiamin monophosphate. 4-Amino-5-hydroxymethyl-2-methylpyrimidine diphosphate + 2-(2-Carboxy-4-methylthiazol-5-yl)ethyl phosphate <=> Thiamin monophosphate + Diphosphate + CO2 (R10712, EC 2.5.1.3). Catalysed by thiamine-phosphate pyrophosphorylase: thiE.
  2-Methoxy-6-all-trans-polyprenyl-1,4-benzoquinol <=> 5-Methoxy-2-methyl-3-(all-trans-polyprenyl)benzene-1,4-diol. S-Adenosyl-L-methionine + 2-Methoxy-6-all-trans-polyprenyl-1,4-benzoquinol <=> S-Adenosyl-L-homocysteine + 5-Methoxy-2-methyl-3-(all-trans-polyprenyl)benzene-1,4-diol (R09737, EC 2.1.1.201). Catalysed by demethylmenaquinone methyltransferase / 2-methoxy-6-polyprenyl-1,4-benzoquinol methylase: menH.
  Xylitol <=> D-Xylulose. Xylitol + NAD+ <=> D-Xylulose + NADH + H+ (R01896, EC 1.1.1.14). Catalysed by L-iditol 2-dehydrogenase: LMOSLCC2755_0505, LMOSLCC2755_2683, LMOSLCC2755_2684.
  Oxaloacetate + Propanoyl-CoA <=> 2-Methylcitrate. 2-Methylcitrate + CoA <=> Propanoyl-CoA + Oxaloacetate + H2O (R00931, EC 2.3.3.5). Catalysed by 2-methylcitrate synthase: citZ.
  (Z)-But-2-ene-1,2,3-tricarboxylate <=> (2S,3R)-3-Hydroxybutane-1,2,3-tricarboxylate. (2S,3R)-3-Hydroxybutane-1,2,3-tricarboxylate <=> (Z)-But-2-ene-1,2,3-tricarboxylate + H2O (R04425, EC 4.2.1.99). Catalysed by aconitate hydratase A / 2-methylisocitrate dehydratase: acnA.
  L-Leucine <=> 4-Methyl-2-oxopentanoate. L-Leucine + 2-Oxoglutarate <=> 4-Methyl-2-oxopentanoate + L-Glutamate (R01090, EC 2.6.1.42). Catalysed by branched-chain amino acid aminotransferase: ilvE.
  4-Methyl-2-oxopentanoate + Thiamin diphosphate <=> 3-Methyl-1-hydroxybutyl-ThPP + CO2 (R07601, EC 1.2.4.4). Catalysed by 2-oxoisovalerate dehydrogenase E1 component subunit alpha: bfmBAA (LMOSLCC2755_1374); 2-oxoisovalerate dehydrogenase E1 component subunit beta: bfmBAB (LMOSLCC2755_1375).
  3-Methyl-1-hydroxybutyl-ThPP + Enzyme N6-(lipoyl)lysine <=> [Dihydrolipoyllysine-residue (2-methylpropanoyl)transferase] S-(3-methylbutanoyl)dihydrolipoyllysine + Thiamin diphosphate (R07602, EC 1.2.4.4). Catalysed by 2-oxoisovalerate dehydrogenase E1 component subunit alpha: bfmBAA; 2-oxoisovalerate dehydrogenase E1 component subunit beta: bfmBAB.
  [Dihydrolipoyllysine-residue (2-methylpropanoyl)transferase] S-(3-methylbutanoyl)dihydrolipoyllysine <=> 3-Methylbutanoyl-CoA + Enzyme N6-(dihydrolipoyl)lysine. 3-Methylbutanoyl-CoA + Enzyme N6-(dihydrolipoyl)lysine <=> CoA + [Dihydrolipoyllysine-residue (2-methylpropanoyl)transferase] S-(3-methylbutanoyl)dihydrolipoyllysine (R04097, EC 2.3.1.168). Catalysed by 2-oxoisovalerate dehydrogenase E2 component (dihydrolipoyl transacylase): bfmBB (LMOSLCC2755_1376).
  Oxaloacetate <=> L-Aspartate. L-Aspartate + 2-Oxoglutarate <=> Oxaloacetate + L-Glutamate (R00355, EC 2.6.1.1). Catalysed by aspartate aminotransferase: aspB-1.
  Anthraniloyl-CoA <=> 2-Methylquinolin-4-ol. Anthraniloyl-CoA + 2 Malonyl-CoA <=> 2-Methylquinolin-4-ol + 3 CO2 + 3 CoA (R12049, EC 2.3.1.-). Catalysed by acyl carrier protein: acpA (LMOSLCC2755_1867).
  Indoleglycerol phosphate <=> Indole. Indoleglycerol phosphate <=> Indole + D-Glyceraldehyde 3-phosphate (R02340, EC 4.2.1.20). Catalysed by tryptophan synthase alpha chain: trpA; tryptophan synthase beta chain: trpB.
  Acetate <=> Acetyl-CoA. ATP + Acetate + CoA <=> AMP + Diphosphate + Acetyl-CoA (R00235, EC 6.2.1.1). Catalysed by acetyl-CoA synthetase: acsA (LMOSLCC2755_2743).
  5,10-Methylenetetrahydrofolate <=> 5-Methyltetrahydrofolate. 5-Methyltetrahydrofolate + NAD+ <=> 5,10-Methylenetetrahydrofolate + NADH + H+ (R07168, EC 1.5.1.54). Catalysed by methionine synthase / methylenetetrahydrofolate reductase (NADH): LMOSLCC2755_1690.
  2-Oxo-3-hydroxy-4-phosphobutanoate <=> O-Phospho-4-hydroxy-L-threonine. O-Phospho-4-hydroxy-L-threonine + 2-Oxoglutarate <=> 2-Oxo-3-hydroxy-4-phosphobutanoate + L-Glutamate (R05085, EC 2.6.1.52). Catalysed by phosphoserine aminotransferase: serC.
  IMP <=> Inosine. IMP + H2O <=> Inosine + Orthophosphate (R01126, EC 3.1.3.5). Catalysed by 5'-nucleotidase: LMOSLCC2755_0142.
  AMP <=> Adenosine. AMP + H2O <=> Adenosine + Orthophosphate (R00183, EC 3.1.3.5). Catalysed by 5'-nucleotidase: LMOSLCC2755_0142.
  Inosine <=> Hypoxanthine. Inosine + Orthophosphate <=> Hypoxanthine + alpha-D-Ribose 1-phosphate (R01863, EC 2.4.2.1). Catalysed by purine-nucleoside phosphorylase: punA; purine-nucleoside phosphorylase: deoD.
  Thiamin monophosphate <=> Thiamine. Thiamin monophosphate + H2O <=> Thiamine + Orthophosphate (R02135, EC 3.1.3.100). Catalysed by ribosome biogenesis GTPase / thiamine phosphate phosphatase: LMOSLCC2755_1334, LMOSLCC2755_1880.
  Thiamine <=> Thiamin diphosphate. ATP + Thiamine <=> AMP + Thiamin diphosphate (R00619, EC 2.7.6.2). Catalysed by thiamine pyrophosphokinase: LMOSLCC2755_1878.
  3-Ureidopropionate <=> beta-Alanine. 3-Ureidopropionate + H2O <=> beta-Alanine + CO2 + Ammonia (R00905, EC 3.5.1.6). Catalysed by beta-ureidopropionase / N-carbamoyl-L-amino-acid hydrolase: argE (LMOSLCC2755_0542).
  (R)-3-Ureidoisobutyrate <=> (R)-3-Amino-2-methylpropanoate. (R)-3-Ureidoisobutyrate + H2O <=> (R)-3-Amino-2-methylpropanoate + CO2 + Ammonia (R04666, EC 3.5.1.6). Catalysed by beta-ureidopropionase / N-carbamoyl-L-amino-acid hydrolase: argE.
  L-Threonine <=> 2-Oxobutanoate. L-Threonine <=> 2-Oxobutanoate + Ammonia (R00996, EC 4.3.1.19). Catalysed by threonine dehydratase: ilvA (LMOSLCC2755_2044).
  Ammonia <=> L-Glutamine. ATP + L-Glutamate + Ammonia <=> ADP + Orthophosphate + L-Glutamine (R00253, EC 6.3.1.2). Catalysed by glutamine synthetase: glnA (LMOSLCC2755_1302).
  3-Oxopropanoate <=> Acetyl-CoA. 3-Oxopropanoate + CoA + NAD+ <=> Acetyl-CoA + CO2 + NADH + H+ (R00705, EC 1.2.1.18, 1.2.1.27). Catalysed by malonate-semialdehyde dehydrogenase (acetylating) / methylmalonate-semialdehyde dehydrogenase: iolA (LMOSLCC2755_0381).
  3-Oxopropanoate <=> Acetyl-CoA. 3-Oxopropanoate + CoA + NADP+ <=> Acetyl-CoA + CO2 + NADPH + H+ (R00706, EC 1.2.1.18). Catalysed by malonate-semialdehyde dehydrogenase (acetylating) / methylmalonate-semialdehyde dehydrogenase: iolA.
  O-Phospho-L-homoserine <=> L-Threonine. O-Phospho-L-homoserine + H2O <=> L-Threonine + Orthophosphate (R01466, EC 4.2.3.1). Catalysed by threonine synthase: thrC (LMOSLCC2755_2552).
  Reduced FMN <=> FMN. Reduced FMN + NAD+ <=> FMN + NADH + H+ (R05705, EC 1.5.1.39). Catalysed by FMN reductase [NAD(P)H]: LMOSLCC2755_2175.
  Ascorbate <=> L-Ascorbate 6-phosphate. Protein N(pi)-phospho-L-histidine + Ascorbate <=> Protein histidine + L-Ascorbate 6-phosphate (R07671, EC 2.7.1.194). Catalysed by ascorbate PTS system EIIA or EIIAB component: LMOSLCC2755_2664; ascorbate PTS system EIIB component: LMOSLCC2755_2663; ascorbate PTS system EIIC component: LMOSLCC2755_2662.
  L-Serine <=> Pyruvate. L-Serine <=> Pyruvate + Ammonia (R00220, EC 4.3.1.17, 4.3.1.19). Catalysed by L-serine dehydratase: sdhA (LMOSLCC2755_1873), sdhB (LMOSLCC2755_1874); threonine dehydratase: ilvA.
  Decaprenol phosphate + UDP-N-acetyl-D-glucosamine <=> GlcNAc-pyrophosphoryldecaprenol. UDP-N-acetyl-D-glucosamine + Decaprenol phosphate <=> UMP + GlcNAc-pyrophosphoryldecaprenol (R12075, EC 2.7.8.35). Catalysed by UDP-GlcNAc:undecaprenyl-phosphate/decaprenyl-phosphate GlcNAc-1-phosphate transferase: LMOSLCC2755_0960, LMOSLCC2755_2525.
  1D-myo-Inositol 3-phosphate <=> myo-Inositol. 1D-myo-Inositol 3-phosphate + H2O <=> myo-Inositol + Orthophosphate (R01187, EC 3.1.3.25). Catalysed by myo-inositol-1(or 4)-monophosphatase: LMOSLCC2755_1064.
  1-Acyl-sn-glycerol 3-phosphate <=> Phosphatidate. Phosphatidate + CoA <=> 1-Acyl-sn-glycerol 3-phosphate + Acyl-CoA (R02241, EC 2.3.1.51). Catalysed by 1-acyl-sn-glycerol-3-phosphate acyltransferase: LMOSLCC2755_1657.
  (S)-1-Pyrroline-5-carboxylate <=> L-Proline. L-Proline + NAD+ <=> (S)-1-Pyrroline-5-carboxylate + NADH + H+ (R01248, EC 1.5.1.2). Catalysed by pyrroline-5-carboxylate reductase: proC, proG.
  Phosphatidate <=> CDP-diacylglycerol. CTP + Phosphatidate <=> Diphosphate + CDP-diacylglycerol (R01799, EC 2.7.7.41). Catalysed by phosphatidate cytidylyltransferase: cdsA (LMOSLCC2755_1318).
  L-Arogenate <=> L-Phenylalanine. L-Arogenate <=> L-Phenylalanine + H2O + CO2 (R00691, EC 4.2.1.51). Catalysed by prephenate dehydratase: pheA.
  D-Glucose 1-phosphate <=> D-Glucose 6-phosphate (R08639, EC 5.4.2.2). Catalysed by phosphoglucomutase: LMOSLCC2755_2480.
  UDP-N-acetyl-alpha-D-glucosamine <=> UDP-N-acetyl-D-mannosamine (R00420, EC 5.1.3.14). Catalysed by UDP-N-acetylglucosamine 2-epimerase (non-hydrolysing): mnaA (LMOSLCC2755_2543).
  D-Ribose 5-phosphate <=> 5-Phospho-alpha-D-ribose 1-diphosphate. ATP + D-Ribose 5-phosphate <=> AMP + 5-Phospho-alpha-D-ribose 1-diphosphate (R01049, EC 2.7.6.1). Catalysed by ribose-phosphate pyrophosphokinase: prs-1 (LMOSLCC2755_0198), prs-2 (LMOSLCC2755_0508).
  D-Ribose 5-phosphate + D-Glyceraldehyde 3-phosphate + L-Glutamine <=> Pyridoxal phosphate. D-Ribose 5-phosphate + D-Glyceraldehyde 3-phosphate + L-Glutamine <=> Pyridoxal phosphate + L-Glutamate + 3 H2O + Orthophosphate (R10089, EC 4.3.3.6). Catalysed by pyridoxal 5'-phosphate synthase pdxS subunit: pdxS (LMOSLCC2755_2164); pyridoxal 5'-phosphate synthase pdxT subunit: LMOSLCC2755_2165.
  2-Oxoadipate <=> Glutaryl-CoA. 2-Oxoadipate + CoA + NAD+ <=> Glutaryl-CoA + CO2 + NADH + H+ (R01933, EC 1.2.1.-). Catalysed by dihydrolipoyl dehydrogenase: pdhD, LMOSLCC2755_1373.
  Malonyl-[acyl-carrier protein] + Hexadecanoyl-[acp] <=> 3-Oxostearoyl-[acp]. Hexadecanoyl-[acp] + Malonyl-[acyl-carrier protein] <=> 3-Oxostearoyl-[acp] + Acyl-carrier protein + CO2 (R07762, EC 2.3.1.179). Catalysed by 3-oxoacyl-[acyl-carrier-protein] synthase II: fabF.
  3-Oxostearoyl-[acp] <=> (3R)-3-Hydroxyoctadecanoyl-[acyl-carrier protein]. 3-Oxostearoyl-[acp] + NADPH + H+ <=> (3R)-3-Hydroxyoctadecanoyl-[acyl-carrier protein] + NADP+ (R07763, EC 1.1.1.100). Catalysed by 3-oxoacyl-[acyl-carrier protein] reductase: LMOSLCC2755_1398, fabG, LMOSLCC2755_2836.
  (3R)-3-Hydroxyoctadecanoyl-[acyl-carrier protein] <=> (2E)-Octadecenoyl-[acp]. (3R)-3-Hydroxyoctadecanoyl-[acyl-carrier protein] <=> (2E)-Octadecenoyl-[acp] + H2O (R07764, EC 2.3.1.-, 4.2.1.-). Catalysed by 3-hydroxyacyl-[acyl-carrier-protein] dehydratase: fabZ.
  (2E)-Octadecenoyl-[acp] <=> Octadecanoyl-[acyl-carrier protein]. (2E)-Octadecenoyl-[acp] + NADH + H+ <=> Octadecanoyl-[acyl-carrier protein] + NAD+ (R07765, EC 1.3.1.9). Catalysed by enoyl-[acyl-carrier protein] reductase I: fabI; enoyl-[acyl-carrier protein] reductase II: LMOSLCC2755_0814.
  Octanoic acid <=> [Lipoyl-carrier protein E2]-N6-octanoyl-L-lysine. ATP + Octanoic acid + Lipoyl-carrier protein E2 <=> [Lipoyl-carrier protein E2]-N6-octanoyl-L-lysine + AMP + Diphosphate (R12429, EC 6.3.1.20). Catalysed by lipoate---protein ligase: LMOSLCC2755_0765, LMOSLCC2755_0932.
  CoA <=> Acyl-carrier protein. CoA + Apo-[acyl-carrier protein] <=> Adenosine 3',5'-bisphosphate + Acyl-carrier protein (R01625, EC 2.7.8.7). Catalysed by holo-[acyl-carrier protein] synthase: acpS (LMOSLCC2755_0884).
  Propanoyl-CoA <=> Propanoyl phosphate. Propanoyl-CoA + Orthophosphate <=> Propanoyl phosphate + CoA (R00921, EC 2.3.1.222, 2.3.1.8). Catalysed by phosphate acetyltransferase: pta; phosphate propanoyltransferase: pduL (LMOSLCC2755_1152).
  Propanoyl-CoA <=> Enzyme N6-(S-propyldihydrolipoyl)lysine. Propanoyl-CoA + Enzyme N6-(dihydrolipoyl)lysine <=> CoA + Enzyme N6-(S-propyldihydrolipoyl)lysine (R10998, EC 2.3.1.168). Catalysed by 2-oxoisovalerate dehydrogenase E2 component (dihydrolipoyl transacylase): bfmBB.
  L-Glutamate <=> L-Glutamine. L-Glutamine + H2O <=> L-Glutamate + Ammonia (R00256, EC 3.5.1.2, 6.3.5.5). Catalysed by carbamoyl-phosphate synthase large subunit: carB; carbamoyl-phosphate synthase small subunit: carA; phosphoribosylformylglycinamidine synthase subunit PurQ / glutaminase: purQ.
  2-Oxoglutaramate <=> 2-Oxoglutarate. 2-Oxoglutaramate + H2O <=> 2-Oxoglutarate + Ammonia (R00269, EC 3.5.1.3). Catalysed by omega-amidase: LMOSLCC2755_0288.
  L-Glutamate <=> D-Glutamate (R00260, EC 5.1.1.3). Catalysed by glutamate racemase: racE (LMOSLCC2755_1230).
  2-Oxoglutarate <=> L-Glutamate. 2 L-Glutamate + NADP+ <=> L-Glutamine + 2-Oxoglutarate + NADPH + H+ (R00114, EC 1.4.1.13). Catalysed by glutamate synthase (NADPH) large chain: gltB; glutamate synthase (NADPH) small chain: gltD.
  (4R)-4-Hydroxy-2-oxoglutarate <=> L-erythro-4-Hydroxyglutamate. L-erythro-4-Hydroxyglutamate + 2-Oxoglutarate <=> (4R)-4-Hydroxy-2-oxoglutarate + L-Glutamate (R05052, EC 2.6.1.1). Catalysed by aspartate aminotransferase: aspB-1.
  (4R)-4-Hydroxy-2-oxoglutarate <=> L-erythro-4-Hydroxyglutamate. D-Aspartate + (4R)-4-Hydroxy-2-oxoglutarate <=> Oxaloacetate + L-erythro-4-Hydroxyglutamate (R05053, EC 2.6.1.21). Catalysed by D-alanine transaminase: dat (LMOSLCC2755_1629).
  Pyridoxine <=> Pyridoxine phosphate. ATP + Pyridoxine <=> ADP + Pyridoxine phosphate (R01909, EC 2.7.1.35). Catalysed by pyridoxine kinase: thiD-2 (LMOSLCC2755_0674).
  Ammonia <=> Carbamoyl phosphate. ATP + Ammonia + HCO3- <=> ADP + Carbamoyl phosphate + H2O (R00150, EC 2.7.2.2). Catalysed by carbamate kinase: arcC (LMOSLCC2755_0044).
  Acetate <=> Acetyl adenylate. ATP + Acetate <=> Diphosphate + Acetyl adenylate (R00316, EC 6.2.1.1). Catalysed by acetyl-CoA synthetase: acsA.
  Acetyl adenylate <=> Acetyl-CoA. Acetyl adenylate + CoA <=> AMP + Acetyl-CoA (R00236, EC 6.2.1.1). Catalysed by acetyl-CoA synthetase: acsA.
  (S)-Lactate <=> Lactoyl-CoA. Lactoyl-CoA + Propanoate <=> (S)-Lactate + Propanoyl-CoA (R01449, EC 2.8.3.1). Catalysed by propionate CoA-transferase: pct (LMOSLCC2755_2239).
  Pyruvate <=> Acetyl phosphate. Pyruvate + Orthophosphate + Oxygen <=> Acetyl phosphate + Hydrogen peroxide + CO2 (R00207, EC 1.2.3.3). Catalysed by pyruvate oxidase: LMOSLCC2755_0735.
  Acetyl phosphate <=> Acetate. Acetyl phosphate + H2O <=> Acetate + Orthophosphate (R00317, EC 3.6.1.7). Catalysed by acylphosphatase: LMOSLCC2755_1384.
  Pyruvate <=> Acetyl-CoA. Acetyl-CoA + Formate <=> CoA + Pyruvate (R00212, EC 2.3.1.54). Catalysed by formate C-acetyltransferase: pflB (LMOSLCC2755_1410), LMOSLCC2755_1977.
  Pyruvate <=> (S)-Lactate. (S)-Lactate + NAD+ <=> Pyruvate + NADH + H+ (R00703, EC 1.1.1.27). Catalysed by L-lactate dehydrogenase: ldh-1 (LMOSLCC2755_0208), ldh-2 (LMOSLCC2755_1541), LMOSLCC2755_1679.
  Pyruvate <=> L-Cysteine. L-Cysteine + H2O <=> Hydrogen sulfide + Pyruvate + Ammonia (R00782, EC 4.4.1.13). Catalysed by cysteine-S-conjugate beta-lyase: metC-1; cysteine-S-conjugate beta-lyase: LMOSLCC2755_2375.
  L-Cystine <=> Thiocysteine. L-Cystine + H2O <=> Pyruvate + Ammonia + Thiocysteine (R02408, EC 4.4.1.13). Catalysed by cysteine-S-conjugate beta-lyase: metC-1; cysteine-S-conjugate beta-lyase: LMOSLCC2755_2375.
  L-Cysteate <=> 3-Sulfopyruvate. L-Cysteate + 2-Oxoglutarate <=> 3-Sulfopyruvate + L-Glutamate (R02433, EC 2.6.1.1). Catalysed by aspartate aminotransferase: aspB-1.
  Pyruvate <=> D-Alanine. D-Alanine + 2-Oxoglutarate <=> Pyruvate + D-Glutamate (R01148, EC 2.6.1.21). Catalysed by D-alanine transaminase: dat.
  D-Alanine <=> D-Alanyl-D-alanine. ATP + 2 D-Alanine <=> ADP + Orthophosphate + D-Alanyl-D-alanine (R01150, EC 6.3.2.4). Catalysed by D-alanine-D-alanine ligase: ddlA (LMOSLCC2755_0853).
  D-Alanine <=> O-D-Alanyl-poly(ribitol phosphate). ATP + D-Alanine + Poly(ribitol phosphate) <=> AMP + Diphosphate + O-D-Alanyl-poly(ribitol phosphate) (R02718, EC 6.1.1.13). Catalysed by D-alanine--poly(phosphoribitol) ligase subunit 1: dltA (LMOSLCC2755_0975); D-alanine--poly(phosphoribitol) ligase subunit 2: dltC (LMOSLCC2755_0973).
  Pyruvate <=> D-Alanine. D-Amino acid + Pyruvate <=> 2-Oxo acid + D-Alanine (R01344, EC 2.6.1.21). Catalysed by D-alanine transaminase: dat.
  3-Sulfinylpyruvate <=> 3-Sulfino-L-alanine. 3-Sulfino-L-alanine + 2-Oxoglutarate <=> 3-Sulfinylpyruvate + L-Glutamate (R02619, EC 2.6.1.1). Catalysed by aspartate aminotransferase: aspB-1.
  L-Cysteine + [Enzyme]-cysteine <=> [Enzyme]-S-sulfanylcysteine. [Enzyme]-cysteine + L-Cysteine <=> [Enzyme]-S-sulfanylcysteine + L-Alanine (R07460, EC 2.8.1.7). Catalysed by cysteine desulfurase: LMOSLCC2755_1520, LMOSLCC2755_1602, LMOSLCC2755_2075.
  3-Sulfino-L-alanine <=> Hypotaurine. 3-Sulfino-L-alanine <=> Hypotaurine + CO2 (R02466, EC 4.1.1.15). Catalysed by glutamate decarboxylase: LMOSLCC2755_0452, gadG, gadB.
  Taurine <=> L-Cysteate. L-Cysteate <=> Taurine + CO2 (R01682, EC 4.1.1.15). Catalysed by glutamate decarboxylase: LMOSLCC2755_0452, gadG, gadB.
  Mercaptopyruvate <=> L-Cysteine. L-Cysteine + 2-Oxoglutarate <=> Mercaptopyruvate + Glutamate (R00896, EC 2.6.1.1). Catalysed by aspartate aminotransferase: aspB-1.
  Methylglyoxal <=> Hydroxyacetone. Methylglyoxal + NADPH + H+ <=> Hydroxyacetone + NADP+ (R02528, EC 1.1.1.-). Catalysed by NADP-dependent alcohol dehydrogenase: LMOSLCC2755_0559.
  Phosphoenolpyruvate <=> Pyruvate. Nucleoside triphosphate + Pyruvate <=> NDP + Phosphoenolpyruvate (R02320, EC 2.7.1.40). Catalysed by pyruvate kinase: pyk.
  Oxaloacetate <=> L-Aspartate. L-Aspartate + H2O + Oxygen <=> Oxaloacetate + Ammonia + Hydrogen peroxide (R00357, EC 1.4.3.16). Catalysed by L-aspartate oxidase: nadB.
  L-Threonine <=> L-Threonine O-3-phosphate. L-Threonine + ATP <=> L-Threonine O-3-phosphate + ADP (R06531, EC 2.7.1.177). Catalysed by L-threonine kinase: pduX (LMOSLCC2755_1162).
  L-Threonine O-3-phosphate <=> D-1-Aminopropan-2-ol O-phosphate. L-Threonine O-3-phosphate <=> D-1-Aminopropan-2-ol O-phosphate + CO2 (R06530, EC 4.1.1.81). Catalysed by threonine-phosphate decarboxylase: LMOSLCC2755_1161.
  2-Oxoglutarate <=> Succinyl-CoA. 2-Oxoglutarate + CoA + NAD+ <=> Succinyl-CoA + CO2 + NADH + H+ (R08549, EC 1.2.1.105). Catalysed by dihydrolipoyl dehydrogenase: pdhD, LMOSLCC2755_1373.
  D-Glutamate <=> D-Glutamine. D-Glutamine + H2O <=> D-Glutamate + Ammonia (R01579, EC 3.5.1.2). Catalysed by phosphoribosylformylglycinamidine synthase subunit PurQ / glutaminase: purQ.
  2-Hydroxy-6-oxoocta-2,4,7-trienoate <=> 3-Vinylcatechol. 3-Vinylcatechol + Oxygen <=> 2-Hydroxy-6-oxoocta-2,4,7-trienoate (R05404, EC 1.13.11.2). Catalysed by catechol 2,3-dioxygenase: LMOSLCC2755_0655.
  (S)-3-Hydroxyisobutyrate <=> (S)-Methylmalonate semialdehyde. (S)-3-Hydroxyisobutyrate + NAD+ <=> (S)-Methylmalonate semialdehyde + NADH + H+ (R05066, EC 1.1.1.31). Catalysed by 3-hydroxyisobutyrate dehydrogenase: LMOSLCC2755_1007.
  (S)-Methylmalonate semialdehyde <=> Propanoyl-CoA. (S)-Methylmalonate semialdehyde + CoA + NAD+ <=> Propanoyl-CoA + CO2 + NADH + H+ (R00935, EC 1.2.1.27). Catalysed by malonate-semialdehyde dehydrogenase (acetylating) / methylmalonate-semialdehyde dehydrogenase: iolA.
  2-Methylpropanoyl-CoA <=> [Dihydrolipoyllysine-residue (2-methylpropanoyl)transferase] S-(2-methylpropanoyl)dihydrolipoyllysine. 2-Methylpropanoyl-CoA + Enzyme N6-(dihydrolipoyl)lysine <=> CoA + [Dihydrolipoyllysine-residue (2-methylpropanoyl)transferase] S-(2-methylpropanoyl)dihydrolipoyllysine (R02662, EC 2.3.1.168). Catalysed by 2-oxoisovalerate dehydrogenase E2 component (dihydrolipoyl transacylase): bfmBB.
  D-Phenylalanine <=> Phenylpyruvate. D-Phenylalanine + 2-Oxoglutarate <=> Phenylpyruvate + D-Glutamate (R01582, EC 2.6.1.21). Catalysed by D-alanine transaminase: dat.
  2-Phenylacetamide <=> Phenylacetic acid. 2-Phenylacetamide + H2O <=> Phenylacetic acid + Ammonia (R02540, EC 3.5.1.4). Catalysed by amidase: LMOSLCC2755_0847, LMOSLCC2755_2616.
  Mandelonitrile <=> Prunasin. Prunasin + H2O <=> Mandelonitrile + D-Glucose (R02558, EC 3.2.1.21). Catalysed by beta-glucosidase: bglX-1 (LMOSLCC2755_1787), bglX-2 (LMOSLCC2755_2805); beta-glucosidase: LMOSLCC2755_0369.
  Prunasin <=> Amygdalin. Prunasin + D-Glucose <=> Amygdalin + H2O (R02985, EC 3.2.1.21). Catalysed by beta-glucosidase: bglX-1, bglX-2; beta-glucosidase: LMOSLCC2755_0369.
  Quercetin <=> Isoquercitrin. Isoquercitrin + H2O <=> Quercetin + beta-D-Glucose (R13065, EC 3.2.1.21). Catalysed by beta-glucosidase: bglX-1, bglX-2; beta-glucosidase: LMOSLCC2755_0369.
  Glycerone phosphate <=> Methylglyoxal. Glycerone phosphate <=> Methylglyoxal + Orthophosphate (R01016, EC 4.2.3.3). Catalysed by methylglyoxal synthase: mgsA (LMOSLCC2755_1966).
  Glycerone phosphate <=> 2-Deoxy-5-keto-D-gluconic acid 6-phosphate. 2-Deoxy-5-keto-D-gluconic acid 6-phosphate <=> 3-Oxopropanoate + Glycerone phosphate (R05378, EC 4.1.2.29). Catalysed by 6-phospho-5-dehydro-2-deoxy-D-gluconate aldolase: fbaA (LMOSLCC2755_2562).
  2-Deoxy-5-keto-D-gluconic acid 6-phosphate <=> 2-Deoxy-5-keto-D-gluconic acid. 2-Deoxy-5-keto-D-gluconic acid + ATP <=> 2-Deoxy-5-keto-D-gluconic acid 6-phosphate + ADP (R05661, EC 2.7.1.92). Catalysed by 5-dehydro-2-deoxygluconokinase: iolC (LMOSLCC2755_0383).
  D-Ribulose 5-phosphate <=> D-Ribitol 5-phosphate. D-Ribitol 5-phosphate + NADP+ <=> D-Ribulose 5-phosphate + NADPH + H+ (R01525, EC 1.1.1.405). Catalysed by ribitol-5-phosphate 2-dehydrogenase (NADP+): LMOSLCC2755_1085.
  GTP <=> Guanosine 3'-diphosphate 5'-triphosphate. ATP + GTP <=> AMP + Guanosine 3'-diphosphate 5'-triphosphate (R00429, EC 2.7.6.5). Catalysed by GTP diphosphokinase / guanosine-3',5'-bis(diphosphate) 3'-diphosphatase: relA (LMOSLCC2755_1530); GTP pyrophosphokinase: LMOSLCC2755_0802, LMOSLCC2755_0968.
  Guanosine 3',5'-bis(diphosphate) <=> GDP. Guanosine 3',5'-bis(diphosphate) + H2O <=> GDP + Diphosphate (R00336, EC 3.1.7.2). Catalysed by GTP diphosphokinase / guanosine-3',5'-bis(diphosphate) 3'-diphosphatase: relA.
  GDP <=> GTP. GTP + Pyruvate <=> GDP + Phosphoenolpyruvate (R00430, EC 2.7.1.40). Catalysed by pyruvate kinase: pyk.
  Guanine <=> GMP. GMP + Diphosphate <=> Guanine + 5-Phospho-alpha-D-ribose 1-diphosphate (R01229, EC 2.4.2.22, 2.4.2.8). Catalysed by xanthine phosphoribosyltransferase: xpt (LMOSLCC2755_1945); bifunctional protein TilS/HprT: LMOSLCC2755_0217.
  Xanthine <=> Xanthosine 5'-phosphate. Xanthosine 5'-phosphate + Diphosphate <=> Xanthine + 5-Phospho-alpha-D-ribose 1-diphosphate (R02142, EC 2.4.2.22, 2.4.2.8). Catalysed by xanthine phosphoribosyltransferase: xpt; bifunctional protein TilS/HprT: LMOSLCC2755_0217.
  Xanthosine 5'-phosphate <=> Xanthosine. Xanthosine 5'-phosphate + H2O <=> Xanthosine + Orthophosphate (R02719, EC 3.1.3.5). Catalysed by 5'-nucleotidase: LMOSLCC2755_0142.
